Lactobacillus sp. UMNPBX12 (Tjmoutinho/Lactobacillus): Transport
Organism: Lactobacillus sp. UMNPBX12
93 reactions and 65 genes.
The model file names no subsystems; reactions are grouped by the subsystem or pathway that their identifiers have in BiGG, VMH, KEGG or MetaCyc, so a group may be only a fragment of its pathway.

reaction | equation | compartment | EC | gene rule | PMID
rxn10118_c: hydrogenase (ubiquinone-8: 2 protons) | 2 H+ [cytosol] + H2 [cytosol] + Ubiquinone-8 [cytosol] => 2 H+ [extracellular] + Ubiquinol-8 [cytosol] | several | 1.18.99.1 | 2042035_._3_._peg_._794 | -
rxn05614_c: L-methionine R-oxide transport via ABC system | H2O [cytosol] + ATP [cytosol] + L-methionine R-oxide [extracellular] => ADP [cytosol] + Phosphate [cytosol] + H+ [cytosol] + L-methionine R-oxide [cytosol] | several | - | (2042035_._3_._peg_._1192 or 2042035_._3_._peg_._852) and 2042035_._3_._peg_._854 | -
rxn10344_c: Lead (Pb+2) ABC transporter | H2O [cytosol] + ATP [cytosol] + Pb [cytosol] => ADP [cytosol] + Phosphate [cytosol] + H+ [cytosol] + Pb [extracellular] | several | - | 2042035_._3_._peg_._1735 or 2042035_._3_._peg_._508 or 2042035_._3_._peg_._594 | -
rxn05582_c: glycine transport in/out via proton symport | Glycine [extracellular] + H+ [extracellular] <=> Glycine [cytosol] + H+ [cytosol] | several | 2.A.3.1.- | 2042035_._3_._peg_._1666 or 2042035_._3_._peg_._896 | -
rxn05542_c: oligopeptide-transporting ATPase | H2O [cytosol] + ATP [cytosol] + L-alanylglycine [extracellular] => ADP [cytosol] + Phosphate [cytosol] + H+ [cytosol] + L-alanylglycine [cytosol] | several | 3.6.3.23, 3.A.1.5.- | (2042035_._3_._peg_._1894 or 2042035_._3_._peg_._566) or (2042035_._3_._peg_._1892 or 2042035_._3_._peg_._568) or (2042035_._3_._peg_._1895 or 2042035_._3_._peg_._567) or (2042035_._3_._peg_._1196 or 2042035_._3_._peg_._165 or 2042035_._3_._peg_._1863 or 2042035_._3_._peg_._1889 or 2042035_._3_._peg_._1890 or 2042035_._3_._peg_._1891 or 2042035_._3_._peg_._2009 or 2042035_._3_._peg_._571 or 2042035_._3_._peg_._735) | -
rxn05545_c: Dipeptide transport via ABC system (ala-thr) | H2O [cytosol] + ATP [cytosol] + ala-L-Thr-L [extracellular] => ADP [cytosol] + Phosphate [cytosol] + H+ [cytosol] + ala-L-Thr-L [cytosol] | several | 3.A.1.5.- | (2042035_._3_._peg_._1894 or 2042035_._3_._peg_._566) or (2042035_._3_._peg_._1892 or 2042035_._3_._peg_._568) or (2042035_._3_._peg_._1895 or 2042035_._3_._peg_._567) or (2042035_._3_._peg_._1196 or 2042035_._3_._peg_._165 or 2042035_._3_._peg_._1863 or 2042035_._3_._peg_._1889 or 2042035_._3_._peg_._1890 or 2042035_._3_._peg_._1891 or 2042035_._3_._peg_._2009 or 2042035_._3_._peg_._571 or 2042035_._3_._peg_._735) | -
rxn05541_c: Dipeptide transport via ABC system (ala-glu) | H2O [cytosol] + ATP [cytosol] + ala-L-glu-L [extracellular] => ADP [cytosol] + Phosphate [cytosol] + H+ [cytosol] + ala-L-glu-L [cytosol] | several | 3.A.1.5.- | (2042035_._3_._peg_._1894 or 2042035_._3_._peg_._566) or (2042035_._3_._peg_._1892 or 2042035_._3_._peg_._568) or (2042035_._3_._peg_._1895 or 2042035_._3_._peg_._567) or (2042035_._3_._peg_._1196 or 2042035_._3_._peg_._165 or 2042035_._3_._peg_._1863 or 2042035_._3_._peg_._1889 or 2042035_._3_._peg_._1890 or 2042035_._3_._peg_._1891 or 2042035_._3_._peg_._2009 or 2042035_._3_._peg_._571 or 2042035_._3_._peg_._735) | -
rxn05647_c: salicin transport via PEP:Pyr PTS | Phosphoenolpyruvate [cytosol] + Salicin [extracellular] <=> Pyruvate [cytosol] + Salicin-6P [cytosol] | several | - | (2042035_._3_._peg_._1852 or 2042035_._3_._peg_._1962) and 2042035_._3_._peg_._1041 and 2042035_._3_._peg_._1041 and 2042035_._3_._peg_._1041 | -
rxn05569_c: D-glucosamine transport via PEP:Pyr PTS | Phosphoenolpyruvate [cytosol] + GLUM [extracellular] <=> Pyruvate [cytosol] + D-Glucosamine phosphate [cytosol] | several | - | 2042035_._3_._peg_._1852 or 2042035_._3_._peg_._1962 | -
rxn05560_c: D-fructose transport via PEP:Pyr PTS | Phosphoenolpyruvate [cytosol] + D-Fructose [extracellular] <=> Pyruvate [cytosol] + D-fructose-1-phosphate [cytosol] | several | - | (2042035_._3_._peg_._1852 or 2042035_._3_._peg_._1962) and 2042035_._3_._peg_._1395 and 2042035_._3_._peg_._1395 and 2042035_._3_._peg_._1395 | -
rxn05617_c: mannitol transport via PEP:Pyr PTS | Phosphoenolpyruvate [cytosol] + D-Mannitol [extracellular] <=> Pyruvate [cytosol] + D-mannitol-1-phosphate [cytosol] | several | - | 2042035_._3_._peg_._1852 or 2042035_._3_._peg_._1962 | -
rxn05607_c: maltose transport via PEP:Pyr PTS | Phosphoenolpyruvate [cytosol] + Maltose [extracellular] <=> Pyruvate [cytosol] + maltose-6-phosphate [cytosol] | several | - | 2042035_._3_._peg_._1852 or 2042035_._3_._peg_._1962 | -
rxn05655_c: sucrose transport via PEP:Pyr PTS | Phosphoenolpyruvate [cytosol] + Sucrose [extracellular] <=> Pyruvate [cytosol] + 6-Phosphosucrose [cytosol] | several | - | (2042035_._3_._peg_._1852 or 2042035_._3_._peg_._1962) and 2042035_._3_._peg_._230 and 2042035_._3_._peg_._230 | -
rxn05567_c: Galactitol transport via PEP:Pyr PTS | Phosphoenolpyruvate [cytosol] + Dulcose [extracellular] <=> Pyruvate [cytosol] + Galactitol 1-phosphate [cytosol] | several | - | 2042035_._3_._peg_._1852 or 2042035_._3_._peg_._1962 | -
rxn05485_c: N-Acetyl-D-glucosamine transport via PEP:Pyr PTS | Phosphoenolpyruvate [cytosol] + N-Acetyl-D-glucosamine [extracellular] <=> Pyruvate [cytosol] + N-Acetyl-D-glucosamine 6-phosphate [cytosol] | several | - | 2042035_._3_._peg_._1852 or 2042035_._3_._peg_._1962 | -
rxn05501_c: arbutin transport via PEP:Pyr PTS | Phosphoenolpyruvate [cytosol] + Ursin [extracellular] <=> Pyruvate [cytosol] + Arbutin-6P [cytosol] | several | - | (2042035_._3_._peg_._1852 or 2042035_._3_._peg_._1962) and 2042035_._3_._peg_._1041 and 2042035_._3_._peg_._1041 and 2042035_._3_._peg_._1041 | -
rxn10184_c: D-sorbitol transport via PEP:Pyr PTS | Phosphoenolpyruvate [cytosol] + Sorbitol [extracellular] <=> Pyruvate [cytosol] + Sorbitol 6-phosphate [cytosol] | several | - | 2042035_._3_._peg_._1852 or 2042035_._3_._peg_._1962 | -
rxn05610_c: D-mannose transport via PEP:Pyr PTS | Phosphoenolpyruvate [cytosol] + D-Mannose [extracellular] <=> Pyruvate [cytosol] + D-mannose-6-phosphate [cytosol] | several | - | 2042035_._3_._peg_._900 or ((2042035_._3_._peg_._1852 or 2042035_._3_._peg_._1962) and 2042035_._3_._peg_._901 and 2042035_._3_._peg_._902 and 2042035_._3_._peg_._902) | -
rxn05226_c: D-glucose transport via PEP:Pyr PTS | D-Glucose [extracellular] + Phosphoenolpyruvate [cytosol] <=> Pyruvate [cytosol] + D-glucose-6-phosphate [cytosol] | several | - | 2042035_._3_._peg_._1852 or 2042035_._3_._peg_._1962 | -
rxn02005_c: trehalose transport via PEP:Pyr PTS | Phosphoenolpyruvate [cytosol] + TRHL [extracellular] <=> Pyruvate [cytosol] + Trehalose 6-phosphate [cytosol] | several | - | (2042035_._3_._peg_._1852 or 2042035_._3_._peg_._1962) and 2042035_._3_._peg_._1466 and 2042035_._3_._peg_._1466 | -
rxn05518_c: cellobiose transport via PEP:Pyr PTS | Phosphoenolpyruvate [cytosol] + CELB [extracellular] <=> Pyruvate [cytosol] + cellobiose 6-phoshate [cytosol] | several | - | (2042035_._3_._peg_._138 or 2042035_._3_._peg_._139 or 2042035_._3_._peg_._1542 or 2042035_._3_._peg_._1823 or 2042035_._3_._peg_._744 or 2042035_._3_._peg_._748 or 2042035_._3_._peg_._749) or (2042035_._3_._peg_._1546 or 2042035_._3_._peg_._741) | -
rxn05516_c: Cadmium-translocating P-type ATPase | H2O [cytosol] + ATP [cytosol] + Cd2+ [cytosol] => ADP [cytosol] + Phosphate [cytosol] + H+ [cytosol] + Cd2+ [extracellular] | several | 3.6.3.3, 3.6.3.46, 3.A.3.-.- | 2042035_._3_._peg_._1735 or 2042035_._3_._peg_._508 or 2042035_._3_._peg_._594 | -
rxn05158_c: ATP phosphohydrolase (glycerol-3-phosphate-importing) | H2O [cytosol] + ATP [cytosol] + Glycerol-3-phosphate [extracellular] => ADP [cytosol] + Phosphate [cytosol] + H+ [cytosol] + Glycerol-3-phosphate [cytosol] | several | 3.6.3.20, 7.6.2.j | 2042035_._3_._peg_._1989 or 2042035_._3_._peg_._1987 | -
rxn05319_c: H2Ot5 | H2O [cytosol] => H2O [extracellular] | several | - | - | -
rxn05539_c: oligopeptide-transporting ATPase | H2O [cytosol] + ATP [cytosol] + Cys-Gly [extracellular] => ADP [cytosol] + Phosphate [cytosol] + H+ [cytosol] + Cys-Gly [cytosol] | several | 3.6.3.23, 3.A.1.5.- | (2042035_._3_._peg_._1894 or 2042035_._3_._peg_._566) or (2042035_._3_._peg_._1892 or 2042035_._3_._peg_._568) or (2042035_._3_._peg_._1895 or 2042035_._3_._peg_._567) or (2042035_._3_._peg_._1196 or 2042035_._3_._peg_._165 or 2042035_._3_._peg_._1863 or 2042035_._3_._peg_._1889 or 2042035_._3_._peg_._1890 or 2042035_._3_._peg_._1891 or 2042035_._3_._peg_._2009 or 2042035_._3_._peg_._571 or 2042035_._3_._peg_._735) | -
rxn05535_c: oligopeptide-transporting ATPase | H2O [cytosol] + ATP [cytosol] + Gly-Met [extracellular] => ADP [cytosol] + Phosphate [cytosol] + H+ [cytosol] + Gly-Met [cytosol] | several | 3.6.3.23, 3.A.1.5.- | (2042035_._3_._peg_._1894 or 2042035_._3_._peg_._566) or (2042035_._3_._peg_._1892 or 2042035_._3_._peg_._568) or (2042035_._3_._peg_._1895 or 2042035_._3_._peg_._567) or (2042035_._3_._peg_._1196 or 2042035_._3_._peg_._165 or 2042035_._3_._peg_._1863 or 2042035_._3_._peg_._1889 or 2042035_._3_._peg_._1890 or 2042035_._3_._peg_._1891 or 2042035_._3_._peg_._2009 or 2042035_._3_._peg_._571 or 2042035_._3_._peg_._735) | -
rxn05145_c: phosphate-transporting ATPase | H2O [cytosol] + ATP [cytosol] + Phosphate [extracellular] <=> ADP [cytosol] + 2 Phosphate [cytosol] + H+ [cytosol] | several | 3.6.3.27, 3.A.1.7.-, 7.3.2.1 | (2042035_._3_._peg_._987 or 2042035_._3_._peg_._988) and 2042035_._3_._peg_._989 and 2042035_._3_._peg_._990 and 2042035_._3_._peg_._991 | -
rxn05219_c: nonpolar-amino-acid-transporting ATPase | H2O [cytosol] + ATP [cytosol] + L-Methionine [extracellular] => ADP [cytosol] + Phosphate [cytosol] + L-Methionine [cytosol] + H+ [cytosol] | several | 3.6.3.22 | (2042035_._3_._peg_._1192 or 2042035_._3_._peg_._852) and 2042035_._3_._peg_._854 | -
rxn10113_c: cytochrome oxidase bo3 (ubiquinol-8: 2.5 protons) | 0.5 O2 [cytosol] + 2.5 H+ [cytosol] + Ubiquinol-8 [cytosol] => H2O [cytosol] + 2.5 H+ [extracellular] + Ubiquinone-8 [cytosol] | several | - | 2042035_._3_._peg_._794 and 2042035_._3_._peg_._795 | -
rxn05150_c: zinc transport via ABC system | H2O [cytosol] + ATP [cytosol] + Zn2+ [extracellular] => ADP [cytosol] + Phosphate [cytosol] + Zn2+ [cytosol] + H+ [cytosol] | several | 3.A.1.15.-, 7.2.2.s | 2042035_._3_._peg_._1398 | -
rxn05533_c: oligopeptide-transporting ATPase | H2O [cytosol] + ATP [cytosol] + ala-L-asp-L [extracellular] => ADP [cytosol] + Phosphate [cytosol] + H+ [cytosol] + ala-L-asp-L [cytosol] | several | 3.6.3.23, 3.A.1.5.- | (2042035_._3_._peg_._1894 or 2042035_._3_._peg_._566) or (2042035_._3_._peg_._1892 or 2042035_._3_._peg_._568) or (2042035_._3_._peg_._1895 or 2042035_._3_._peg_._567) or (2042035_._3_._peg_._1196 or 2042035_._3_._peg_._165 or 2042035_._3_._peg_._1863 or 2042035_._3_._peg_._1889 or 2042035_._3_._peg_._1890 or 2042035_._3_._peg_._1891 or 2042035_._3_._peg_._2009 or 2042035_._3_._peg_._571 or 2042035_._3_._peg_._735) | -
rxn12850_c: Gly-Phe ABC transporters | H2O [cytosol] + ATP [cytosol] + Gly-Phe [extracellular] => ADP [cytosol] + Phosphate [cytosol] + H+ [cytosol] + Gly-Phe [cytosol] | several | 3.A.1.5.- | (2042035_._3_._peg_._1894 or 2042035_._3_._peg_._566) or (2042035_._3_._peg_._1892 or 2042035_._3_._peg_._568) or (2042035_._3_._peg_._1895 or 2042035_._3_._peg_._567) or (2042035_._3_._peg_._1196 or 2042035_._3_._peg_._165 or 2042035_._3_._peg_._1863 or 2042035_._3_._peg_._1889 or 2042035_._3_._peg_._1890 or 2042035_._3_._peg_._1891 or 2042035_._3_._peg_._2009 or 2042035_._3_._peg_._571 or 2042035_._3_._peg_._735) | -
rxn05649_c: D-serine transport via proton symport | H+ [extracellular] + D-Serine [extracellular] <=> H+ [cytosol] + D-Serine [cytosol] | several | 2.A.3.1.- | 2042035_._3_._peg_._1666 or 2042035_._3_._peg_._896 | -
rxn10136_c: 4-aminobutyrate/glutamate antiport | L-Glutamate [extracellular] + GABA [cytosol] <=> L-Glutamate [cytosol] + GABA [extracellular] | several | - | 2042035_._3_._peg_._710 | -
rxn05307_c: SERt2 | L-Serine [extracellular] + H+ [extracellular] <=> L-Serine [cytosol] + H+ [cytosol] | several | 2.A.42.-.- | 2042035_._3_._peg_._1666 or 2042035_._3_._peg_._896 | -
rxn05183_c: D-methionine transport via ABC system | H2O [cytosol] + ATP [cytosol] + D-Methionine [extracellular] => ADP [cytosol] + Phosphate [cytosol] + H+ [cytosol] + D-Methionine [cytosol] | several | 7.4.2.j | (2042035_._3_._peg_._1192 or 2042035_._3_._peg_._852) and 2042035_._3_._peg_._854 | -
rxn12848_c: Gly-Cys ABC transporters | H2O [cytosol] + ATP [cytosol] + Gly-Cys [extracellular] => ADP [cytosol] + Phosphate [cytosol] + H+ [cytosol] + Gly-Cys [cytosol] | several | 3.A.1.5.- | (2042035_._3_._peg_._1894 or 2042035_._3_._peg_._566) or (2042035_._3_._peg_._1892 or 2042035_._3_._peg_._568) or (2042035_._3_._peg_._1895 or 2042035_._3_._peg_._567) or (2042035_._3_._peg_._1196 or 2042035_._3_._peg_._165 or 2042035_._3_._peg_._1863 or 2042035_._3_._peg_._1889 or 2042035_._3_._peg_._1890 or 2042035_._3_._peg_._1891 or 2042035_._3_._peg_._2009 or 2042035_._3_._peg_._571 or 2042035_._3_._peg_._735) | -
rxn05202_c: Xanthine ion-coupled transport | H+ [extracellular] + XAN [extracellular] <=> H+ [cytosol] + XAN [cytosol] | several | 2.A.40.-.- | 2042035_._3_._peg_._536 | -
rxn05547_c: oligopeptide-transporting ATPase | H2O [cytosol] + ATP [cytosol] + Gly-Gln [extracellular] => ADP [cytosol] + Phosphate [cytosol] + H+ [cytosol] + Gly-Gln [cytosol] | several | 3.6.3.23, 3.A.1.5.- | (2042035_._3_._peg_._1894 or 2042035_._3_._peg_._566) or (2042035_._3_._peg_._1892 or 2042035_._3_._peg_._568) or (2042035_._3_._peg_._1895 or 2042035_._3_._peg_._567) or (2042035_._3_._peg_._1196 or 2042035_._3_._peg_._165 or 2042035_._3_._peg_._1863 or 2042035_._3_._peg_._1889 or 2042035_._3_._peg_._1890 or 2042035_._3_._peg_._1891 or 2042035_._3_._peg_._2009 or 2042035_._3_._peg_._571 or 2042035_._3_._peg_._735) | -
rxn05645_c: riboflavin transport in via proton symport | H+ [extracellular] + Riboflavin [extracellular] <=> H+ [cytosol] + Riboflavin [cytosol] | several | - | 2042035_._3_._peg_._281 | -
rxn05608_c: ATP phosphohydrolase (disaccharide-importing) | H2O [cytosol] + ATP [cytosol] + Amylotriose [extracellular] => ADP [cytosol] + Phosphate [cytosol] + H+ [cytosol] + Amylotriose [cytosol] | several | 3.6.3.18 | 2042035_._3_._peg_._1315 | -
rxn05494_c: D-alanine transport via proton symport | H+ [extracellular] + D-Alanine [extracellular] <=> H+ [cytosol] + D-Alanine [cytosol] | several | 2.A.3.1.- | (2042035_._3_._peg_._1666 or 2042035_._3_._peg_._896) or (2042035_._3_._peg_._1666 or 2042035_._3_._peg_._896) | -
rxn05207_c: Na+/malate symporter | L-Malate [extracellular] + Na+ [extracellular] <=> L-Malate [cytosol] + Na+ [cytosol] | several | - | 2042035_._3_._peg_._860 | -
rxn05605_c: Maltose permease MAL31 | H+ [extracellular] + L-Malate [extracellular] <=> H+ [cytosol] + L-Malate [cytosol] | several | 2.A.56.-.- | 2042035_._3_._peg_._860 | -
rxn05170_c: Maltose-ABC transport | H2O [cytosol] + ATP [cytosol] + Maltose [extracellular] => ADP [cytosol] + Phosphate [cytosol] + H+ [cytosol] + Maltose [cytosol] | several | 3.6.3.18, 3.6.3.19, 3.A.1.1.- | 2042035_._3_._peg_._1315 | -
rxn12851_c: Gly-Try ABC transporters | H2O [cytosol] + ATP [cytosol] + Gly-Tyr [extracellular] => ADP [cytosol] + Phosphate [cytosol] + H+ [cytosol] + Gly-Tyr [cytosol] | several | 3.A.1.5.- | (2042035_._3_._peg_._1894 or 2042035_._3_._peg_._566) or (2042035_._3_._peg_._1892 or 2042035_._3_._peg_._568) or (2042035_._3_._peg_._1895 or 2042035_._3_._peg_._567) or (2042035_._3_._peg_._1196 or 2042035_._3_._peg_._165 or 2042035_._3_._peg_._1863 or 2042035_._3_._peg_._1889 or 2042035_._3_._peg_._1890 or 2042035_._3_._peg_._1891 or 2042035_._3_._peg_._2009 or 2042035_._3_._peg_._571 or 2042035_._3_._peg_._735) | -
rxn05195_c: ATP phosphohydrolase (ferric-ion-transporting) | H2O [cytosol] + ATP [cytosol] + fe3 [extracellular] => ADP [cytosol] + Phosphate [cytosol] + H+ [cytosol] + fe3 [cytosol] | several | 3.6.3.30, 7.2.2.e | - | -
rxn05209_c: Proton sodium antiport | H+ [cytosol] + Na+ [extracellular] <=> H+ [extracellular] + Na+ [cytosol] | several | - | 2042035_._3_._peg_._1692 or 2042035_._3_._peg_._1692 | -
rxn10474_c: cobalt transport in/out via permease (no H+) | Co2+ [cytosol] <=> Co2+ [extracellular] | several | - | 2042035_._3_._peg_._1984 | -
rxn05613_c: L-methionine S-oxide transport via ABC system | H2O [cytosol] + ATP [cytosol] + L-Methionine S-oxide [extracellular] => ADP [cytosol] + Phosphate [cytosol] + H+ [cytosol] + L-Methionine S-oxide [cytosol] | several | - | (2042035_._3_._peg_._1192 or 2042035_._3_._peg_._852) and 2042035_._3_._peg_._854 | -
rxn05493_c: Transport of a-ketoglutarate, extracellular | 2-Oxoglutarate [extracellular] + H+ [extracellular] <=> 2-Oxoglutarate [cytosol] + H+ [cytosol] | several | 2.A.1.6.- | 2042035_._3_._peg_._860 | -
rxn10343_c: Mercury (Hg+2) ABC transporter | H2O [cytosol] + ATP [cytosol] + Hg2+ [cytosol] => ADP [cytosol] + Phosphate [cytosol] + H+ [cytosol] + Hg2+ [extracellular] | several | - | 2042035_._3_._peg_._1735 or 2042035_._3_._peg_._508 or 2042035_._3_._peg_._594 | -
rxn05544_c: oligopeptide-transporting ATPase | H2O [cytosol] + ATP [cytosol] + Ala-Leu [extracellular] => ADP [cytosol] + Phosphate [cytosol] + H+ [cytosol] + Ala-Leu [cytosol] | several | 3.6.3.23, 3.A.1.5.- | (2042035_._3_._peg_._1894 or 2042035_._3_._peg_._566) or (2042035_._3_._peg_._1892 or 2042035_._3_._peg_._568) or (2042035_._3_._peg_._1895 or 2042035_._3_._peg_._567) or (2042035_._3_._peg_._1196 or 2042035_._3_._peg_._165 or 2042035_._3_._peg_._1863 or 2042035_._3_._peg_._1889 or 2042035_._3_._peg_._1890 or 2042035_._3_._peg_._1891 or 2042035_._3_._peg_._2009 or 2042035_._3_._peg_._571 or 2042035_._3_._peg_._735) | -
rxn05537_c: oligopeptide-transporting ATPase | H2O [cytosol] + ATP [cytosol] + gly-asp-L [extracellular] => ADP [cytosol] + Phosphate [cytosol] + H+ [cytosol] + gly-asp-L [cytosol] | several | 3.6.3.23 | (2042035_._3_._peg_._1894 or 2042035_._3_._peg_._566) or (2042035_._3_._peg_._1892 or 2042035_._3_._peg_._568) or (2042035_._3_._peg_._1895 or 2042035_._3_._peg_._567) or (2042035_._3_._peg_._1196 or 2042035_._3_._peg_._165 or 2042035_._3_._peg_._1863 or 2042035_._3_._peg_._1889 or 2042035_._3_._peg_._1890 or 2042035_._3_._peg_._1891 or 2042035_._3_._peg_._2009 or 2042035_._3_._peg_._571 or 2042035_._3_._peg_._735) | -
rxn10806_c: cytochrome oxidase bd (menaquinol-8: 2 protons) | 0.5 O2 [cytosol] + 2 H+ [cytosol] + Menaquinol 8 [cytosol] => H2O [cytosol] + 2 H+ [extracellular] + Menaquinone 8 [cytosol] | several | - | 2042035_._3_._peg_._794 or 2042035_._3_._peg_._795 | -
rxn05201_c: Hypoxanthine ion-coupled transport | H+ [extracellular] + HYXN [extracellular] <=> H+ [cytosol] + HYXN [cytosol] | several | - | 2042035_._3_._peg_._1715 or 2042035_._3_._peg_._1721 | -
rxn05538_c: Dipeptide transport via ABC system (gly-pro-L) | H2O [cytosol] + ATP [cytosol] + gly-pro-L [extracellular] => ADP [cytosol] + Phosphate [cytosol] + H+ [cytosol] + gly-pro-L [cytosol] | several | 3.A.1.5.- | (2042035_._3_._peg_._1894 or 2042035_._3_._peg_._566) or (2042035_._3_._peg_._1892 or 2042035_._3_._peg_._568) or (2042035_._3_._peg_._1895 or 2042035_._3_._peg_._567) or (2042035_._3_._peg_._1196 or 2042035_._3_._peg_._165 or 2042035_._3_._peg_._1863 or 2042035_._3_._peg_._1889 or 2042035_._3_._peg_._1890 or 2042035_._3_._peg_._1891 or 2042035_._3_._peg_._2009 or 2042035_._3_._peg_._571 or 2042035_._3_._peg_._735) | -
rxn10174_c: maltohexaose transport via ABC system | H2O [cytosol] + ATP [cytosol] + Maltohexaose [extracellular] => ADP [cytosol] + Phosphate [cytosol] + H+ [cytosol] + Maltohexaose [cytosol] | several | - | 2042035_._3_._peg_._1315 | -
rxn12849_c: Gly-Leu ABC transporters | H2O [cytosol] + ATP [cytosol] + Gly-Leu [extracellular] => ADP [cytosol] + Phosphate [cytosol] + H+ [cytosol] + Gly-Leu [cytosol] | several | 3.A.1.5.- | (2042035_._3_._peg_._1894 or 2042035_._3_._peg_._566) or (2042035_._3_._peg_._1892 or 2042035_._3_._peg_._568) or (2042035_._3_._peg_._1895 or 2042035_._3_._peg_._567) or (2042035_._3_._peg_._1196 or 2042035_._3_._peg_._165 or 2042035_._3_._peg_._1863 or 2042035_._3_._peg_._1889 or 2042035_._3_._peg_._1890 or 2042035_._3_._peg_._1891 or 2042035_._3_._peg_._2009 or 2042035_._3_._peg_._571 or 2042035_._3_._peg_._735) | -
rxn05468_c: O2 transport via diffusion | O2 [extracellular] <=> O2 [cytosol] | several | - | - | -
rxn05534_c: Dipeptide transport via ABC system (gly-glu) | H2O [cytosol] + ATP [cytosol] + gly-glu-L [extracellular] => ADP [cytosol] + Phosphate [cytosol] + H+ [cytosol] + gly-glu-L [cytosol] | several | - | (2042035_._3_._peg_._1894 or 2042035_._3_._peg_._566) or (2042035_._3_._peg_._1892 or 2042035_._3_._peg_._568) or (2042035_._3_._peg_._1895 or 2042035_._3_._peg_._567) or (2042035_._3_._peg_._1196 or 2042035_._3_._peg_._165 or 2042035_._3_._peg_._1863 or 2042035_._3_._peg_._1889 or 2042035_._3_._peg_._1890 or 2042035_._3_._peg_._1891 or 2042035_._3_._peg_._2009 or 2042035_._3_._peg_._571 or 2042035_._3_._peg_._735) | -
rxn05540_c: oligopeptide-transporting ATPase | H2O [cytosol] + ATP [cytosol] + Ala-Gln [extracellular] => ADP [cytosol] + Phosphate [cytosol] + H+ [cytosol] + Ala-Gln [cytosol] | several | 3.6.3.23, 3.A.1.5.- | (2042035_._3_._peg_._1894 or 2042035_._3_._peg_._566) or (2042035_._3_._peg_._1892 or 2042035_._3_._peg_._568) or (2042035_._3_._peg_._1895 or 2042035_._3_._peg_._567) or (2042035_._3_._peg_._1196 or 2042035_._3_._peg_._165 or 2042035_._3_._peg_._1863 or 2042035_._3_._peg_._1889 or 2042035_._3_._peg_._1890 or 2042035_._3_._peg_._1891 or 2042035_._3_._peg_._2009 or 2042035_._3_._peg_._571 or 2042035_._3_._peg_._735) | -
rxn05197_c: Uracil permease | H+ [extracellular] + Uracil [extracellular] <=> H+ [cytosol] + Uracil [cytosol] | several | 2.A.40.-.- | 2042035_._3_._peg_._1764 | -
rxn05155_c: ATP phosphohydrolase (polar-amino-acid-importing) | H2O [cytosol] + ATP [cytosol] + L-Glutamine [extracellular] => ADP [cytosol] + Phosphate [cytosol] + L-Glutamine [cytosol] + H+ [cytosol] | several | 3.6.3.21, 7.4.2.1 | 2042035_._3_._peg_._1786 | -
rxn05536_c: Dipeptide transport via ABC system (met-ala) | H2O [cytosol] + ATP [cytosol] + met-L-ala-L [extracellular] => ADP [cytosol] + Phosphate [cytosol] + H+ [cytosol] + met-L-ala-L [cytosol] | several | 3.A.1.5.- | (2042035_._3_._peg_._1894 or 2042035_._3_._peg_._566) or (2042035_._3_._peg_._1892 or 2042035_._3_._peg_._568) or (2042035_._3_._peg_._1895 or 2042035_._3_._peg_._567) or (2042035_._3_._peg_._1196 or 2042035_._3_._peg_._165 or 2042035_._3_._peg_._1863 or 2042035_._3_._peg_._1889 or 2042035_._3_._peg_._1890 or 2042035_._3_._peg_._1891 or 2042035_._3_._peg_._2009 or 2042035_._3_._peg_._571 or 2042035_._3_._peg_._735) | -
rxn05546_c: Dipeptide transport via ABC system (gly-asn) | H2O [cytosol] + ATP [cytosol] + gly-asn-L [extracellular] => ADP [cytosol] + Phosphate [cytosol] + H+ [cytosol] + gly-asn-L [cytosol] | several | 3.A.1.5.- | (2042035_._3_._peg_._1894 or 2042035_._3_._peg_._566) or (2042035_._3_._peg_._1892 or 2042035_._3_._peg_._568) or (2042035_._3_._peg_._1895 or 2042035_._3_._peg_._567) or (2042035_._3_._peg_._1196 or 2042035_._3_._peg_._165 or 2042035_._3_._peg_._1863 or 2042035_._3_._peg_._1889 or 2042035_._3_._peg_._1890 or 2042035_._3_._peg_._1891 or 2042035_._3_._peg_._2009 or 2042035_._3_._peg_._571 or 2042035_._3_._peg_._735) | -
rxn05206_c: Potassium uptake | K+ [extracellular] <=> K+ [cytosol] | several | 1.A.1.-.- | 2042035_._3_._peg_._206 | -
rxn05543_c: oligopeptide-transporting ATPase | H2O [cytosol] + ATP [cytosol] + Ala-His [extracellular] => ADP [cytosol] + Phosphate [cytosol] + H+ [cytosol] + Ala-His [cytosol] | several | 3.6.3.23, 3.A.1.5.- | (2042035_._3_._peg_._1894 or 2042035_._3_._peg_._566) or (2042035_._3_._peg_._1892 or 2042035_._3_._peg_._568) or (2042035_._3_._peg_._1895 or 2042035_._3_._peg_._567) or (2042035_._3_._peg_._1196 or 2042035_._3_._peg_._165 or 2042035_._3_._peg_._1863 or 2042035_._3_._peg_._1889 or 2042035_._3_._peg_._1890 or 2042035_._3_._peg_._1891 or 2042035_._3_._peg_._2009 or 2042035_._3_._peg_._571 or 2042035_._3_._peg_._735) | -
rxn05177_c: thiamine transport via ABC system | H2O [cytosol] + ATP [cytosol] + Thiamin [extracellular] => ADP [cytosol] + Phosphate [cytosol] + H+ [cytosol] + Thiamin [cytosol] | several | 7.6.2.p | 2042035_._3_._peg_._687 and 2042035_._3_._peg_._688 | -
rxn05467_c: CO2 transporter via diffusion | CO2 [extracellular] <=> CO2 [cytosol] | several | - | - | -
rxn05651_c: sulfate transport in via proton symport | Sulfate [extracellular] + H+ [extracellular] => Sulfate [cytosol] + H+ [cytosol] | several | 2.A.53.-.- | - | -
rxn05148_c: Heme transport via ABC system | H2O [cytosol] + ATP [cytosol] + Heme [extracellular] => ADP [cytosol] + Phosphate [cytosol] + Heme [cytosol] + H+ [cytosol] | several | - | - | -
rxn05669_c: L-valine transport in via proton symport | H+ [extracellular] + L-Valine [extracellular] => H+ [cytosol] + L-Valine [cytosol] | several | - | - | -
rxn10473_c: chlorideion transport out via diffusion | Cl- [extracellular] => Cl- [cytosol] | several | - | - | -
rxn09674_c: L-lysine reversible transport via proton symport | L-Lysine [extracellular] + H+ [extracellular] => L-Lysine [cytosol] + H+ [cytosol] | several | - | - | -
rxn10145_c: M-diaminopimelic acid ABC transport | H2O [cytosol] + ATP [cytosol] + meso-2,6-Diaminopimelate [extracellular] => ADP [cytosol] + Phosphate [cytosol] + H+ [cytosol] + meso-2,6-Diaminopimelate [cytosol] | several | 7.4.2.- | - | -
rxn05663_c: L-tryptophan transport in via proton symport | L-Tryptophan [extracellular] + H+ [extracellular] => L-Tryptophan [cytosol] + H+ [cytosol] | several | 2.A.3.1.- | - | -
rxn05255_c: folate transport via proton simport | H+ [extracellular] + Folate [extracellular] => H+ [cytosol] + Folate [cytosol] | several | - | - | -
rxn13778_c: S-Adenosyl-L-homocysteine transporter | S-Ribosylhomocysteine [cytosol] => S-Ribosylhomocysteine [extracellular] | several | - | - | -
rxn05514_c: calcium transport in/out via proton antiporter | Ca2+ [extracellular] + H+ [cytosol] => Ca2+ [cytosol] + H+ [extracellular] | several | 2.A.19.-.- | - | -
rxn05175_c: spermidine transport via ABC system | H2O [cytosol] + ATP [cytosol] + Spermidine [extracellular] => ADP [cytosol] + Phosphate [cytosol] + H+ [cytosol] + Spermidine [cytosol] | several | 3.6.3.31 | - | -
rxn05244_c: Branched chain amino acid:H+ symporter (Isoleucine) | H+ [extracellular] + L-Isoleucine [extracellular] => H+ [cytosol] + L-Isoleucine [cytosol] | several | - | - | -
rxn05303_c: ARGt2 | L-Arginine [extracellular] + H+ [extracellular] => L-Arginine [cytosol] + H+ [cytosol] | several | - | - | -
rxn10181_c: NMN permease | Nicotinamide ribonucleotide [extracellular] => Nicotinamide ribonucleotide [cytosol] | several | - | - | -
rxn12664_c: Menaquinone transport | Menaquinone 7 [extracellular] => Menaquinone 7 [cytosol] | several | - | - | -
rxn10161_c: Octadecanoate transport via proton symport | H+ [extracellular] + ocdca [extracellular] => H+ [cytosol] + ocdca [cytosol] | several | - | - | -
rxn10180_c: Pantothenate sodium symporter | PAN [extracellular] + Na+ [extracellular] => PAN [cytosol] + Na+ [cytosol] | several | - | - | -
rxn05618_c: manganese transport in via proton symport | Mn2+ [extracellular] + H+ [extracellular] => Mn2+ [cytosol] + H+ [cytosol] | several | 2.A.55.-.- | - | -
rxn05163_c: putrescine transport via ABC system | H2O [cytosol] + ATP [cytosol] + Putrescine [extracellular] => ADP [cytosol] + Phosphate [cytosol] + H+ [cytosol] + Putrescine [cytosol] | several | 3.6.3.31 | - | -
rxn10481_c: Copper transport via ABC system | H2O [cytosol] + ATP [cytosol] + Cu2+ [extracellular] => ADP [cytosol] + Phosphate [cytosol] + Cu2+ [cytosol] + H+ [cytosol] | several | - | 2042035_._3_._peg_._1735 or 2042035_._3_._peg_._508 or 2042035_._3_._peg_._594 | -
rxn05528_c: Copper-transporting ATPase | H2O [cytosol] + ATP [cytosol] + Cu2+ [cytosol] => ADP [cytosol] + Phosphate [cytosol] + Cu2+ [extracellular] + H+ [cytosol] | several | 3.6.3.-, 3.6.3.4, 3.A.3.-.- | 2042035_._3_._peg_._1735 or 2042035_._3_._peg_._508 or 2042035_._3_._peg_._594 | -
rxn10571_c: Mg2+-importing ATPase | H2O [cytosol] + ATP [cytosol] + Mg [extracellular] => ADP [cytosol] + Phosphate [cytosol] + H+ [cytosol] + Mg [cytosol] | several | 3.6.3.2, 7.2.2.m | - | -
rxn05616_c: magnesium transport in/out via permease (no H+) | Mg [cytosol] <=> Mg [extracellular] | several | 1.A.35.-.- | 2042035_._3_._peg_._1984 | -